De Novo Triacylglycerol Biosynthesis TG(18:0/18:0/18:2(9Z,12Z)) (SMP0074550, PW075566)

Organism: Bos taurus
Category: Metabolic

Summary
A triglyceride (TG, triacylglycerol, TAG, or triacylglyceride) is an ester derived from glycerol and three fatty acids. Triglycerides are the main constituents of body fat in humans and other animals, as well as vegetable fat. They are also present in the blood to enable the bidirectional transference of adipose fat and blood glucose from the liver, and are a major component of human skin oils (Wikipedia). De novo biosynthesis of triglycerides is also known as the phosphatidic acid pathway, and it is mainly associated with the liver and adipose tissue. All membrane-localized enzymes are coloured dark green in the image. First, dihydroxyacetone phosphate (or glycerone phosphate) from glycolysis is used by the cytosolic enzyme glycerol-3-phosphate dehydrogenase [NAD(+)] to synthesize sn-glycerol 3-phosphate. Second, the mitochondrial outer membrane enzyme glycerol-3-phosphate acyltransferase esterifies an acyl-group to the sn-1 position of sn-glycerol 3-phosphate to form 1-acyl-sn-glycerol 3-phosphate (lysophosphatidic acid or LPA). The next three steps are localized to the endoplasmic reticulum membrane. The enzyme 1-acyl-sn-glycerol-3-phosphate acyltransferase converts LPA into phosphatidic acid (1,2-diacyl-sn-glycerol 3-phosphate) by esterifying an acyl-group to the sn-2 position of the glycerol backbone. Next, magnesium-dependent phosphatidate phosphatase catalyzes the conversion of phosphatidic acid into diacylglycerol. Last, the enzyme diacylglycerol O-acyltransferase synthesizes triacylglycerol from diacylglycerol and a fatty acyl-CoA.

Reactions and transport
1. NADH + Dihydroxyacetone phosphate + Hydrogen Ion => NAD + Glycerol 3-phosphate; catalyst: Glycerol-3-phosphate dehydrogenase [NAD(+)], cytoplasmic (GPD1)
2. Stearoyl-CoA + Glycerol 3-phosphate => Coenzyme A + LPA(18:0/0:0); catalyst: Dihydroxyacetone phosphate acyltransferase (GNPAT)
3. Transport: LPA(18:0/0:0) [Mitochondrial Outer Membrane] => LPA(18:0/0:0) [Endoplasmic Reticulum Membrane]
4. Stearoyl-CoA + LPA(18:0/0:0) => Coenzyme A + PA(18:0/18:0); catalyst: 1-acyl-sn-glycerol-3-phosphate acyltransferase alpha (AGPAT1)
5. Water + PA(18:0/18:0) => DG(18:0/18:0/0:0) + Phosphate; catalyst: Lipin 1 (LPIN1)
6. Linoleoyl-CoA + DG(18:0/18:0/0:0) => Coenzyme A + TG(18:0/18:0/18:2(9Z,12Z))[iso3]; catalyst: Diacylglycerol O-acyltransferase 1 (DGAT1)

Linked pathways
Glycolysis via Dihydroxyacetone phosphate

Proteins
Glycerol-3-phosphate dehydrogenase [NAD(+)], cytoplasmic (GPD1, Q5EA88); Dihydroxyacetone phosphate acyltransferase (GNPAT, A4IF87); Lipin 1 (LPIN1, E1BPE8); Diacylglycerol O-acyltransferase 1 (DGAT1, Q8MK44); 1-acyl-sn-glycerol-3-phosphate acyltransferase alpha (AGPAT1, Q95JH2)

Metabolites
Coenzyme A; DG(18:0/18:0/0:0); Dihydroxyacetone phosphate; Glycerol 3-phosphate; Hydrogen Ion; LPA(18:0/0:0); Linoleoyl-CoA; NAD; NADH; PA(18:0/18:0); Phosphate; Stearoyl-CoA; TG(18:0/18:0/18:2(9Z,12Z))[iso3]; Water